Microbial metabolism in diverse environments - Guyparkeria sp. TX1
KEGG pathway guy01120
Organism: Guyparkeria sp. TX1
Genes are placed on KEGG's reference pathway by orthology. The organism may not use every step.
Only part of this genome's gene assignments is listed here.
Class: Pathway map

Pentose phosphate pathway, oxidative phase, glucose-6P => ribulose-5P (module M00006, partly present):
1. beta-D-Glucose 6-phosphate <=> D-Glucono-1,5-lactone 6-phosphate. Reaction R02736 or R10907.
2. D-Glucono-1,5-lactone 6-phosphate <=> 6-Phospho-D-gluconate. Reaction R02035.
3. 6-Phospho-D-gluconate <=> D-Ribulose 5-phosphate. 6-Phospho-D-gluconate + NADP+ <=> D-Ribulose 5-phosphate + CO2 + NADPH + H+ (R01528, EC 1.1.1.44). Catalysed by 6-phosphogluconate dehydrogenase: gnd (VWP12_08560). Alternatively: 6-Phospho-D-gluconate + NAD+ <=> D-Ribulose 5-phosphate + CO2 + NADH + H+ (R10221, EC 1.1.1.343). Catalysed by 6-phosphogluconate dehydrogenase: gnd.

Further reactions:
* Succinate <=> Succinyl-CoA. ATP + Succinate + CoA <=> ADP + Orthophosphate + Succinyl-CoA (R00405, EC 6.2.1.5). Catalysed by succinyl-CoA synthetase alpha subunit: sucD (VWP12_01735).
* 3-Phospho-D-glyceroyl phosphate <=> D-Glyceraldehyde 3-phosphate. D-Glyceraldehyde 3-phosphate + Orthophosphate + NAD+ <=> 3-Phospho-D-glyceroyl phosphate + NADH + H+ (R01061, EC 1.2.1.12). Catalysed by glyceraldehyde 3-phosphate dehydrogenase (phosphorylating): gap (VWP12_01675).
* Acetate <=> Acetyl-CoA. ATP + Acetate + CoA <=> AMP + Diphosphate + Acetyl-CoA (R00235, EC 6.2.1.1). Catalysed by acetyl-CoA synthetase: acs (VWP12_04200).
* Sulfate <=> Adenylyl sulfate. ATP + Sulfate <=> Diphosphate + Adenylyl sulfate (R00529, EC 2.7.7.4). Catalysed by sulfate adenylyltransferase subunit 2: cysD (VWP12_05335).
* Pyruvate <=> Phosphoenolpyruvate. ATP + Pyruvate <=> ADP + Phosphoenolpyruvate (R00200, EC 2.7.1.40). Catalysed by pyruvate kinase: pyk (VWP12_01665).
* Pyruvate <=> Acetyl-CoA. Pyruvate + CoA + NAD+ <=> Acetyl-CoA + CO2 + NADH + H+ (R00209, EC 1.2.1.104). Catalysed by dihydrolipoyl dehydrogenase: lpdA (VWP12_08230).
* 2-Oxoglutarate <=> Succinyl-CoA. 2-Oxoglutarate + CoA + NAD+ <=> Succinyl-CoA + CO2 + NADH + H+ (R08549, EC 1.2.1.105). Catalysed by dihydrolipoyl dehydrogenase: lpdA.
* L-Glutamate <=> L-Glutamyl-tRNA(Glu). tRNA(Glu) + L-Glutamate + ATP <=> L-Glutamyl-tRNA(Glu) + Diphosphate + AMP (R05578, EC 6.1.1.17). Catalysed by glutamyl-tRNA synthetase: gltX (VWP12_09575).
* L-Glutamyl-tRNA(Glu) <=> (S)-4-Amino-5-oxopentanoate. L-Glutamyl-tRNA(Glu) + NADPH + H+ <=> (S)-4-Amino-5-oxopentanoate + tRNA(Glu) + NADP+ (R04109, EC 1.2.1.70). Catalysed by glutamyl-tRNA reductase: hemA (VWP12_08755).
* D-Glucose 1-phosphate <=> alpha-D-Glucose 6-phosphate (R00959, EC 5.4.2.2). Catalysed by phosphoglucomutase: pgm (VWP12_05595).
* LL-2,6-Diaminoheptanedioate <=> meso-2,6-Diaminoheptanedioate (R02735, EC 5.1.1.7). Catalysed by diaminopimelate epimerase: dapF (VWP12_10080).
* 2,3,4,5-Tetrahydrodipicolinate <=> (2S,4S)-4-Hydroxy-2,3,4,5-tetrahydrodipicolinate. 2,3,4,5-Tetrahydrodipicolinate + NAD+ + H2O <=> (2S,4S)-4-Hydroxy-2,3,4,5-tetrahydrodipicolinate + NADH + H+ (R04198, EC 1.17.1.8). Catalysed by 4-hydroxy-tetrahydrodipicolinate reductase: dapB (VWP12_08275).
* 2,3,4,5-Tetrahydrodipicolinate <=> (2S,4S)-4-Hydroxy-2,3,4,5-tetrahydrodipicolinate. 2,3,4,5-Tetrahydrodipicolinate + NADP+ + H2O <=> (2S,4S)-4-Hydroxy-2,3,4,5-tetrahydrodipicolinate + NADPH + H+ (R04199, EC 1.17.1.8). Catalysed by 4-hydroxy-tetrahydrodipicolinate reductase: dapB.
* 2,3,4,5-Tetrahydrodipicolinate <=> N-Succinyl-2-L-amino-6-oxoheptanedioate. Succinyl-CoA + 2,3,4,5-Tetrahydrodipicolinate + H2O <=> CoA + N-Succinyl-2-L-amino-6-oxoheptanedioate (R04365, EC 2.3.1.117). Catalysed by 2,3,4,5-tetrahydropyridine-2,6-dicarboxylate N-succinyltransferase: dapD (VWP12_01865).
